Generic genome-scale metabolic model of Homo sapiens (QuantitativeBiology/ai-hackathon-humangem): Fatty acid elongation (even-chain)
Organism: Homo sapiens
20 reactions and 15 genes.

1. very-long-chain 3-oxoacyl-CoA synthase (malonyl-CoA) (MAR02190), EC 2.3.1.199
   H+ + malonyl-CoA + palmitoyl-CoA → 3-oxooctadecanoyl-CoA + CO2 + CoA  (cytosol)
   Genes: ELOVL5 or ELOVL1 or ELOVL4 or ELOVL3 or ELOVL7 or ELOVL6 or ELOVL2
   Evidence: PMID 16564093, 19505953, 17583696, 12032166, 11567032

2. 3-hydroxyoctadecanoyl-CoA:NADP+ oxidoreductase (MAR02191), EC 1.1.1.330
   3-oxooctadecanoyl-CoA + H+ + NADPH → 3-hydroxyoctadecanoyl-CoA + NADP+  (cytosol)
   Genes: HSD17B12
   Evidence: PMID 10479480, 12482854

3. very-long-chain (3R)-3-hydroxyacyl-CoA dehydratase (3-hydroxyoctadecanoyl-CoA) (MAR02193), EC 4.2.1.134
   3-hydroxyoctadecanoyl-CoA → (2E)-octadecenoyl-CoA + H2O  (cytosol)
   Genes: HACD3 or HIGD2A or HACD1 or HACD4 or HACD2
   Evidence: PMID 16564093, 4379659

4. octadecanoyl-CoA:NADP+ trans-2-oxidoreductase (MAR02194), EC 1.3.1.93
   (2E)-octadecenoyl-CoA + H+ + NADPH → NADP+ + stearoyl-CoA  (cytosol)
   Genes: TECR or TECRL
   Evidence: PMID 12482854, 10479480

5. very-long-chain 3-oxoacyl-CoA synthase (malonyl-CoA) (MAR02201), EC 2.3.1.199
   H+ + malonyl-CoA + stearoyl-CoA → 3-oxoeicosanoyl-CoA + CO2 + CoA  (cytosol)
   Genes: ELOVL5 or ELOVL1 or ELOVL4 or ELOVL3 or ELOVL7 or ELOVL6 or ELOVL2
   Evidence: PMID 10479480

6. hydroxysteroid 17-beta dehydrogenase (3-oxoeicosanoyl-CoA) (MAR02202), EC 1.1.1.330
   3-oxoeicosanoyl-CoA + H+ + NADPH → 3-hydroxyeicosanoyl-CoA + NADP+  (cytosol)
   Genes: HSD17B12
   Evidence: PMID 10479480

7. very-long-chain (3R)-3-hydroxyacyl-CoA dehydratase (3-hydroxyeicosanoyl-CoA) (MAR02203), EC 4.2.1.134
   3-hydroxyeicosanoyl-CoA → (2E)-eicosenoyl-CoA + H2O  (cytosol)
   Genes: HACD3 or HIGD2A or HACD1 or HACD4 or HACD2
   Evidence: PMID 10479480

8. very-long-chain enoyl-CoA reductase ((2E)-eicosenoyl-CoA) (MAR02204), EC 1.3.1.93
   (2E)-eicosenoyl-CoA + H+ + NADPH → eicosanoyl-CoA + NADP+  (cytosol)
   Genes: TECR or TECRL
   Evidence: PMID 10479480

9. very-long-chain 3-oxoacyl-CoA synthase (eicosanoyl-CoA) (MAR02205), EC 2.3.1.199
   eicosanoyl-CoA + H+ + malonyl-CoA → 3-oxodocosanoyl-CoA + CO2 + CoA  (cytosol)
   Genes: ELOVL5 or ELOVL1 or ELOVL4 or ELOVL3 or ELOVL7 or ELOVL6 or ELOVL2
   Evidence: PMID 10479480, 19826053

10. hydroxysteroid 17-beta dehydrogenase (3-oxodocosanoyl-CoA) (MAR02208), EC 1.1.1.330
   3-oxodocosanoyl-CoA + H+ + NADPH → 3-hydroxydocosanoyl-CoA + NADP+  (cytosol)
   Genes: HSD17B12
   Evidence: PMID 10479480

11. very-long-chain (3R)-3-hydroxyacyl-CoA dehydratase (3-hydroxydocosanoyl-CoA) (MAR02209), EC 4.2.1.134
   3-hydroxydocosanoyl-CoA → (2E)-docosenoyl-CoA + H2O  (cytosol)
   Genes: HACD3 or HIGD2A or HACD1 or HACD4 or HACD2
   Evidence: PMID 10479480

12. very-long-chain enoyl-CoA reductase ((2E)-docosenoyl-CoA) (MAR02210), EC 1.3.1.93
   (2E)-docosenoyl-CoA + H+ + NADPH → docosanoyl-CoA + NADP+  (cytosol)
   Genes: TECR or TECRL
   Evidence: PMID 10479480

13. very-long-chain 3-oxoacyl-CoA synthase (docosanoyl-CoA) (MAR02211), EC 2.3.1.199
   docosanoyl-CoA + H+ + malonyl-CoA → 3-oxotetracosanoyl-CoA + CO2 + CoA  (cytosol)
   Genes: ELOVL5 or ELOVL1 or ELOVL4 or ELOVL3 or ELOVL7 or ELOVL6 or ELOVL2
   Evidence: PMID 10479480

14. hydroxysteroid 17-beta dehydrogenase (3-oxotetracosanoyl-CoA) (MAR02212), EC 1.1.1.330
   3-oxotetracosanoyl-CoA + H+ + NADPH → 3-hydroxytetracosanoyl-CoA + NADP+  (cytosol)
   Genes: HSD17B12
   Evidence: PMID 10479480

15. very-long-chain (3R)-3-hydroxyacyl-CoA dehydratase (3-hydroxytetracosanoyl-CoA) (MAR02213), EC 4.2.1.134
   3-hydroxytetracosanoyl-CoA → (2E)-tetracosenoyl-CoA + H2O  (cytosol)
   Genes: HACD3 or HIGD2A or HACD1 or HACD4 or HACD2
   Evidence: PMID 10479480

16. very-long-chain enoyl-CoA reductase ((2E)-tetracosenoyl-CoA) (MAR02214), EC 1.3.1.93
   (2E)-tetracosenoyl-CoA + H+ + NADPH → NADP+ + tetracosanoyl-CoA  (cytosol)
   Genes: TECR or TECRL
   Evidence: PMID 10479480

17. very-long-chain 3-oxoacyl-CoA synthase (malonyl-CoA) (MAR02215), EC 2.3.1.199
   H+ + malonyl-CoA + tetracosanoyl-CoA → 3-oxohexacosanoyl-CoA + CO2 + CoA  (cytosol)
   Genes: ELOVL5 or ELOVL1 or ELOVL4 or ELOVL3 or ELOVL7 or ELOVL6 or ELOVL2
   Evidence: PMID 18728184, 16036915

18. hydroxysteroid 17-beta dehydrogenase (3-oxohexacosanoyl-CoA) (MAR02217), EC 1.1.1.330
   3-oxohexacosanoyl-CoA + H+ + NADPH → 3-hydroxyhexacosanoyl-CoA + NADP+  (cytosol)
   Genes: HSD17B12

19. very-long-chain (3R)-3-hydroxyacyl-CoA dehydratase (3-hydroxyhexacosanoyl-CoA) (MAR02218), EC 4.2.1.134
   3-hydroxyhexacosanoyl-CoA → (2E)-hexacosenoyl-CoA + H2O  (cytosol)
   Genes: HACD3 or HIGD2A or HACD1 or HACD4 or HACD2

20. very-long-chain enoyl-CoA reductase ((2E)-hexacosenoyl-CoA) (MAR02219), EC 1.3.1.93
   (2E)-hexacosenoyl-CoA + H+ + NADPH → hexacosanoyl-CoA + NADP+  (cytosol)
   Genes: TECR or TECRL